2702.104 (emmamglass/Gardnerella_Pangenome): Limonene and pinene degradation
Organism: Gardnerella vaginalis
4 reactions and 1 gene.
The model file names no subsystems; reactions are grouped by the subsystem or pathway that their identifiers have in BiGG, VMH, KEGG or MetaCyc, so a group may be only a fragment of its pathway.
The model names genes by KEGG entries, such as lmoi:VV02_08280. These are probably homologs, not this organism's own genes.

- (4S,7R)-4-Isopropenyl-7-methyl-2-oxo-oxepanone + H2O => (3S)-6-Hydroxy-3-isopropenyl-heptanoate + H+ in the cytosol. 4-isopropenyl-7-methyloxepan-2-one lactonohydrolase (EC 3.1.1.83), encoded by lmoi:VV02_08280.
- (3S,6S)-6-Isopropenyl-3-methyl-2-oxo-oxepanone => (5S)-6-Hydroxy-5-isopropenyl-2-methylhexanoate in the cytosol. Monoterpene Epsilon-Lactone Hydrolase (EC 3.1.1.83), encoded by lmoi:VV02_08280.
- (4R,7R)-4-Isopropenyl-7-methyl-2-oxo-oxepanone => (3R)-6-Hydroxy-3-isopropenyl-heptanoate in the cytosol. Monoterpene Epsilon-Lactone Hydrolase (EC 3.1.1.83), encoded by lmoi:VV02_08280.
- (3S,6R)-6-Isopropenyl-3-methyl-2-oxo-oxepanone => (5R)-6-Hydroxy-5-isopropenyl-2-methylhexanoate in the cytosol. Isopropenylmethyloxepan-2-One Lactonohydrolase (EC 3.1.1.83), encoded by lmoi:VV02_08280.